Lysine metabolism in Campylobacter jejuni subsp jejuni LMG 9872
Subsystem of AGORA2 Campylobacter jejuni subsp jejuni LMG 9872, a genome-scale metabolic model of Campylobacter jejuni subsp jejuni LMG 9872, version 2.01. It holds 17 reactions and 22 genes.

reaction | equation | compartment | EC | gene rule | PMID
ACCOALYS2: Lysine biosynthesis AAA pathway 2/AcetylCoA to Lysine | N2-Acetyl-L-aminoadipyl-delta-phosphate + NADPH -> N2-Acetyl-L-aminoadipate semialdehyde + NADP+ + phosphate | cytosol | - | WP_002932856.1 or CJE89_RS05765 | -
ACEDIPIT: Acetyl-L,L-diaminopimelate aminotransferase | 2-Oxoglutarate + N6-Acetyl-LL-2,6-diaminoheptanedioate <-> N Acetyl L 2 amino 6 oxopimelate + L-glutamate | cytosol | 2.6.1.- | 889236.3.1526.peg or 889236.3.33.peg | -
SACCRPOR: N6-(L-1,3-Dicarboxypropyl)-L-lysine:NAD+ oxidoreductase | H2O + NAD+ + L-saccharopinate(1-) <-> L-allysine + L-glutamate + H+ + NADH | cytosol | - | WP_002933776.1 | -
SDPTA: succinyldiaminopimelate transaminase | 2-Oxoglutarate + N-Succinyl-LL-2,6-diaminoheptanedioate <-> L-glutamate + N-Succinyl-2-L-amino-6-oxoheptanedioate | cytosol | 2.6.1.17 | 889236.3.1057_8.peg | -
CELYSOR: N2-(D-1-carboxylethyl)-L-lysine:NADP+ oxidoreductase (L-lysine-forming) | H2O + Lysopine + NADP+ <-> H+ + L-lysine + NADPH + Pyruvate | cytosol | - | CJE89_RS06020 or WP_002932769.1 | -
LYSDC: lysine decarboxylase | H+ + L-lysine -> 1,5-Diaminopentane + CO2 | cytosol | 4.1.1.18 | WP_002934451.1 or CJE89_RS00345 | -
4HTHDS: 4-hydroxy-tetrahydrodipicolinate synthase | L-Aspartate 4-semialdehyde + Pyruvate <-> 4-hydroxy-tetrahydrodipicolinate + H2O + H+ | cytosol | - | 889236.3.955.peg | -
4HTHDR: 4-hydroxy-tetrahydrodipicolinate reductase | 4-hydroxy-tetrahydrodipicolinate + H+ + NADH <-> H2O + NAD+ + 2,3,4,5-Tetrahydrodipicolinate | cytosol | - | 889236.3.1072.peg | -
THDPOR: 2,3,4,5-Tetrahydrodipicolinate:NAD+ oxidoreductase | NAD+ + 2,3,4,5-Tetrahydrodipicolinate <-> 2,3-Dihydrodipicolinate + H+ + NADH | cytosol | - | WP_002881085.1 | -
DHDPRy: dihydrodipicolinate reductase (NADPH) | 2,3-Dihydrodipicolinate + H+ + NADPH -> NADP+ + 2,3,4,5-Tetrahydrodipicolinate | cytosol | 1.3.1.26 | WP_002881085.1 | -
THDPS: tetrahydrodipicolinate succinylase | H2O + Succinyl-CoA + 2,3,4,5-Tetrahydrodipicolinate -> CoA + N-Succinyl-2-L-amino-6-oxoheptanedioate | cytosol | 2.3.1.117 | 889236.3.286.peg | -
DAHAM: D-2,6-Diaminohexanoic acid 5,6-aminomutase | D-lysine <-> 2,5-Diaminohexanoate | cytosol | - | WP_004315506.1 | -
DAPDA: N-acetyl-L,L-diaminopimelate deacetylase | H2O + N6-Acetyl-LL-2,6-diaminoheptanedioate <-> LL-2,6-Diaminoheptanedioate + Acetate | cytosol | 3.5.1.47 | 889236.3.265_17.peg | -
DAPE: diaminopimelate epimerase | LL-2,6-Diaminoheptanedioate <-> meso-2,6-Diaminoheptanedioate | cytosol | 5.1.1.7 | CJE89_RS06985 or WP_002932404.1 | -
DAPDC: diaminopimelate decarboxylase | meso-2,6-Diaminoheptanedioate + H+ -> CO2 + L-lysine | cytosol | 4.1.1.20 | CJE89_RS02255 or WP_002854538.1 | -
SDPDS: succinyl-diaminopimelate desuccinylase | H2O + N-Succinyl-LL-2,6-diaminoheptanedioate -> LL-2,6-Diaminoheptanedioate + Succinate | cytosol | 3.5.1.18 | 889236.3.496.peg | -
r0396: rxn01421 | 2-oxoadipate(2-) + NAD+ + Ammonium <-> 2-aminomuconate(2-) + H2O + H+ + NADH | cytosol | - | WP_002932364.1 | -

Genes: 889236.3.1072.peg, 889236.3.955.peg, WP_002932856.1, CJE89_RS05765, 889236.3.1526.peg, 889236.3.33.peg, CJE89_RS06020, WP_002932769.1, WP_004315506.1, 889236.3.265_17.peg, CJE89_RS02255, WP_002854538.1, CJE89_RS06985, WP_002932404.1, WP_002881085.1, WP_002934451.1, CJE89_RS00345, WP_002933776.1, 889236.3.496.peg, 889236.3.1057_8.peg, 889236.3.286.peg, WP_002932364.1